AGORA2 Streptococcus agalactiae MRI Z1 214, a genome-scale metabolic model of Streptococcus agalactiae MRI Z1 214: subsystems with one or two reactions

1. 4-oxalocrotonate tautomerase, EC 5.3.2.6
   2-Hydroxymuconate <=> 4-Oxalocrotonate  (cytosol)
   Genes: SAG0162_RS21280
2. 4-carboxymuconolactone decarboxylase, EC 4.1.1.44
   2-Carboxy-2,5-dihydro-5-oxofuran-2-acetate + H+ => 5-Oxo-4,5-dihydrofuran-2-acetate + CO2  (cytosol)
   Genes: QOR44_RS02390 [WP_000660666.1] or SAG0162_RS21490
Subsystem: Benzoate degradation

1. 2-Isopentenyl-diphosphate:ATP delta2-isopentenyltransferase
   ATP + Dimethylallyl diphosphate + H+ <=> Isopentenyladenosine-5-triphosphate + Diphosphate  (cytosol)
   Genes: SAG0162_RS22130 or WP_000690164.1
2. 2-Isopentenyl-diphosphate:ADP delta2-isopentenyltransferase
   ADP + Dimethylallyl diphosphate + H+ <=> Isopnetenyladenosine-5-diphosphate + Diphosphate  (cytosol)
   Genes: SAG0162_RS22130 or WP_000690164.1
Subsystem: Zeatin biosynthesis

1. (3S)-3-Hydroxyacyl-CoA:NAD+ oxidoreductase
   (Hydroxymethylphenyl)succinyl-CoA + NAD+ <=> Benzoylsuccinyl-CoA + H+ + NADH  (cytosol)
   Genes: SAG0162_RS19820
2. 4-Carboxymethyl-4-methylbut-2-en-1,4-olide methylmutase
   4-Methylmuconolactone <=> 3-Methylmuconolactone  (cytosol)
   Genes: WP_001182533.1
Subsystem: Toluene degradation

1. 3-Hydroxypropionyl-CoA hydro-lyase
   3-hydroxypropanoyl-CoA(4-) <=> H2O + acryloyl-CoA(4-)  (cytosol)
   Genes: WP_000667365.1
Subsystem: Carbon fixation pathways in prokaryotes

1. 4-Nitrophenyl phosphate phosphohydrolase, EC 3.1.3.1, 3.1.3.2, 3.1.3.41
   4-nitrophenyl phosphate(2-) + H2O => H+ + phosphate + 4-Hydroxynitrobenzene, p-Nitrophenol  (cytosol)
   Genes: WP_000721263.1
2. Mandelonitrile benzaldehyde-lyase
   Benzaldehyde cyanohydrin <=> Benzaldehyde + hydrogen cyanide  (cytosol)
   Genes: WP_000934331.1
Subsystem: Aminobenzoate degradation

1. UDP-apiose:apigenin 7-O-beta-D-glucoside 2-O-beta-D-apiofuranosyltransferase
   Apigenin 7-O-beta-D-glucoside + UDP-apiose <=> Apigenin 7-O-[beta-D-apiosyl-(1->2)-beta-D-glucoside] + H+ + UDP  (cytosol)
   Genes: SAG0162_RS16165
2. Digalacturonate hydrolase
   Digalacturonate + H2O <=> 2 D-Galacturonate  (cytosol)
   Genes: SAG0162_RS14140
Subsystem: Plant polysaccharide degradation

1. biotin-carboxyl-carrier-protein:carbon-dioxide ligase (ADP-forming)
   Holocarboxylase (biotin covalent bound to Lys residue of apoC) + ATP + Bicarbonate => ADP + Carboxybiotin-carboxyl-carrier protein + H+ + phosphate  (cytosol)
   Genes: (SAG0162_RS15325 and SAG0162_RS17390 and SAG0162_RS17380 and unknown gene) or WP_001084001.1
2. Biotin synthase, EC 2.8.1.6
   S-Adenosyl-L-methionine + Dethiobiotin + Sulfur => Biotin + 5-Deoxyadenosine + H+ + L-methionine  (cytosol)
   Genes: 1154877.3.2190.peg
Subsystem: Biotin metabolism

1. biuret amidohydrolase
   Biuret + H2O <=> Allophanate + Ammonium  (cytosol)
   Genes: SAG0162_RS19485 or SAG0162_RS13920 or WP_001272873.1 or WP_000594936.1
2. Biuret amidohydrolase
   Biuret + H2O + H+ <=> CO2 + Ammonium + Urea  (cytosol)
   Genes: WP_000594936.1 or SAG0162_RS13920 or WP_001272873.1 or SAG0162_RS19485
Subsystem: Atrazine degradation

1. (3S)-citryl-CoA oxaloacetate-lyase (acetyl-CoA-forming)
   (3S)-Citryl-CoA <=> Acetyl-CoA + H+ + Oxaloacetate  (cytosol)
   Genes: SAG0162_RS20485
2. methyloxaloacetate carboxy-lyase (2-oxobutanoate-forming)
   2-Oxobutanoate + CO2 <=> H+ + Methyloxaloacetate  (cytosol)
   Genes: WP_000348822.1 or SAG0162_RS13965
Subsystem: C5-branched dibasic acid metabolism

1. 3alpha,7alpha,24-trihydroxy-5beta-cholestanoyl-CoA oxidoreductase (NAD)
   25(S)-trihydroxycoprostanoyl-CoA + NAD+ <=> 3a,7a-Dihydroxy-5b-24-oxocholestanoyl-CoA + H+ + NADH  (cytosol)
   Genes: SAG0162_RS19820
Subsystem: Steroid metabolism

1. glutamyl-tRNA reductase, EC 1.2.1.70
   L-Glutamyl-tRNA(Glu) + H+ + NADPH => L-Glutamate 1-semialdehyde + NADP+ + tRNA (Glu)  (cytosol)
2. Glutamyl-tRNA synthetase, EC 6.1.1.17
   ATP + L-glutamate + tRNA (Glu) => AMP + L-Glutamyl-tRNA(Glu) + Diphosphate  (cytosol)
   Genes: SAG0162_RS19775
Subsystem: tRNA Charging

1. Sphingomyelin Phosphodiesterase, EC 3.1.4.12
   H2O + sphingomyelin betaine => choline phosphate(1-) + N-acylsphingosine + H+  (cytosol)
   Genes: SAG0162_RS15315 or WP_000303113.1
Subsystem: Sphingolipid metabolism

1. GDPmannose:Dolichyl-Phosphate O-Beta-D-Mannosyltransferase, EC 2.4.1.83
   dolichyl phosphate(2-) + GDP-alpha-D-mannose(2-) => Dolichyl phosphate D-mannose, human liver homolog + GDP  (cytosol)
Subsystem: N-glycan metabolism

1. isochorismatase, EC 3.3.2.1
   H2O + Isochorismate => 2,3-Dihydro-2,3-dihydroxybenzoate + Pyruvate  (cytosol)
   Genes: WP_000128169.1 or SAG0162_RS19885 or WP_000158744.1
Subsystem: Biosynthesis of siderophore group nonribosomal peptides

1. 3-deoxy-manno-octulosonate cytidylyltransferase, EC 2.7.7.38
   CTP + 3-Deoxy-D-manno-2-octulosonate => CMP-3-deoxy-D-manno-octulosonate + Diphosphate  (cytosol)
   Genes: SAG0162_RS15180 or SAG0162_RS13300 or QOR44_RS09075 [WP_000664686.1]
2. dTDP-4-dehydrorhamnose reductase, reversible, EC 1.1.1.133
   dTDP-4-dehydro-6-deoxy-L-mannose(2-) + H+ + NADPH <=> dTDP-L-rhamnose + NADP+  (cytosol)
   Genes: SAG0162_RS24555 or SAG0162_RS24555
Subsystem: Lipopolysaccharide biosynthesis

1. [Protein]-L-serine epimerase
   Protein serine <=> [Protein]-D-serine  (cytosol)
   Genes: racE [WP_000378351.1] or SAG0162_RS20165
2. ATP:protein-L-histidine N(pi)-phosphotransferase
   ATP + Protein histidine => ADP + H+ + Protein N-pros-phosphohistidine  (cytosol)
   Genes: WP_000047534.1 or SAG0162_RS18810
Subsystem: Histone phosphorylation

1. cis-2-Methyl-5-isopropylhexa-2,5-dienal dehydrogenase
   cis-2-Methyl-5-isopropylhexa-2,5-dienal + H2O + NAD+ <=> cis-2-Methyl-5-isopropylhexa-2,5-dienoic acid + 2 H+ + NADH  (cytosol)
   Genes: SAG0162_RS21155 or WP_000542446.1
2. trans-2-Methyl-5-isopropylhexa-2,5-dienal dehydrogenase
   H2O + NAD+ + trans-2-Methyl-5-isopropylhexa-2,5-dienal <=> 2 H+ + NADH + trans-2-Methyl-5-isopropylhexa-2,5-dienoic acid  (cytosol)
   Genes: WP_000542446.1 or SAG0162_RS21155
Subsystem: Limonene and pinene degradation

1. N-Methyl-2-oxoglutaramate methylamidohydrolase
   H2O + N-Methyl-2-oxoglutaramate <=> 2-Oxoglutarate + methylammonium  (cytosol)
   Genes: WP_000656706.1 or WP_000824623.1 or WP_000758177.1 or WP_000231320.1 or WP_000392202.1
Subsystem: Primary amine metabolism

1. ITP oxaloacetate carboxy lyase adding ITP phosphoenolpyruvate forming, irreversible
   ITP(3-) + Oxaloacetate => CO2 + IDP(3-) + Phosphoenolpyruvate  (cytosol)
   Genes: SAG0162_RS21215 or WP_000595814.1
Subsystem: Citric acid cycle

1. Oxaloacetate Decarboxylase, EC 1.1.1.38, 1.1.1.40, 4.1.1.-, 4.1.1.3
   H+ + Oxaloacetate => CO2 + Pyruvate  (cytosol)
   Genes: SAG0162_RS13965 or WP_000348822.1
2. ATP:(R)-Glycerate 3-Phosphotransferase Ec:2.7.1.31
   ATP + D-glycerate => 3-Phospho-D-glycerate + ADP + H+  (cytosol)
   Genes: SAG0162_RS0112765 or SAG0162_RS21055 or WP_000869904.1 or SAG0162_RS17560
Subsystem: Unassigned

1. (Z)-phenylacetaldehyde-oxime hydro-lyase
   (Z)-Phenylacetaldehyde oxime <=> Benzyl cyanide + H2O  (cytosol)
   Genes: WP_000625946.1 or SAG0162_RS23405
Subsystem: Cyanoamino acid metabolism

1. Inorganic Diphosphatase, EC 3.6.1.1
   H2O + Diphosphate => H+ + 2 phosphate  (cytosol)
   Genes: QOR44_RS06870 [WP_000036019.1] or SAG0162_RS13555
Subsystem: Oxidative phosphorylation

1. RE1944, EC 2.3.1.65
   ATP + Lipoate <=> lipoyl-AMP(1-) + Diphosphate  (cytosol)
   Genes: SAG0162_RS21175 or SAG0162_RS18335
Subsystem: Lipoate metabolism

1. Se-Adenosylselenohomocysteine Hydrolase, EC 3.3.1.1
   H2O + Se-Adenosylselenohomocysteine => Adenosine + Selenohomocysteine  (cytosol)
   Genes: WP_000158744.1 or SAG0162_RS19885 or WP_000128169.1
2. Selenate Adenylyltransferase, EC 2.7.7.4
   ATP + H+ + selenate => Adenylylselenate + Diphosphate  (cytosol)
   Genes: WP_000802342.1
Subsystem: Selenoamino acid metabolism

1. Superoxide Dismutase, EC 1.15.1.1
   2 H+ + 2 superoxide => Hydrogen peroxide + O2  (cytosol)
   Genes: SAG0162_RS17580
2. hydrogen peroxide reductase (thioredoxin), EC 1.11.1.7
   Hydrogen peroxide + Reduced thioredoxin => 2 H2O + Oxidized thioredoxin  (cytosol)
   Genes: SAG0162_RS23535
Subsystem: ROS detoxification

1. Hypotaurine:NAD+ Oxidoreductase
   H2O + Hypotaurine + NAD+ <=> H+ + NADH + Taurine  (cytosol)
   Genes: WP_000043891.1
2. L-arginine:taurine amidinotransferase
   L-arginine + Taurine <=> Ornithine + Taurocyamine  (cytosol)
   Genes: SAG0162_RS20770 or SAG0162_RS19245
Subsystem: Taurine and hypotaurine metabolism

1. triphosphoribosyl-dephospho-CoA synthase
   ATP + Dephospho-CoA + H+ <=> Adenine + 2-(5-triphosphoribosyl)-3-dephospho-CoA  (cytosol)
   Genes: SAG0162_RS20235 or upp [WP_000514490.1] or SAG0162_RS23230 or QOR44_RS02145 [WP_000156042.1]
2. Peptide-methionine thioredoxin-disulfide S-oxidoreductase
   H2O + Peptide-L-methionine + Oxidized thioredoxin <=> Peptide-L-methionine (R)-S-oxide + Reduced thioredoxin  (cytosol)
   Genes: SAG0162_RS22910
Subsystem: Others

1. ATP:Pantothenate 4-Phosphotransferase, EC 2.7.1.33
   N-[(R)-pantothenoyl]-L-cysteinate + ATP <=> N-((R)-4-Phosphopantothenoyl)-L-cysteine + ADP + H+  (cytosol)
   Genes: SAG0162_RS20870
Subsystem: CoA catabolism

1. Alcohol Dehydrogenase Bile Acid Biosynthesis
   NAD+ + 5beta-cholestane-3alpha,7alpha,26-triol <=> H+ + NADH + 3alpha,7alpha-dihydroxy-5beta-cholestan-26-al  (cytosol)
   Genes: SAG0162_RS15810 or WP_001200714.1 or SAG0162_RS15815
Subsystem: Bile acid synthesis